Glycerophospholipid metabolism in Enterococcus faecalis TX0635 WH245 (part 2 of 2)
Subsystem of AGORA2 Enterococcus faecalis TX0635 WH245, a genome-scale metabolic model of Enterococcus faecalis TX0635 WH245, version 2.01. It holds 156 reactions and 20 genes.

80. isotetradecanoyl-glycerol-3-phosphate O-acyltransferase, EC 2.3.1.15
   Glycerol 3-phosphate + H+ + fa1coa,Iso-C14:0 CoA Isotetradecanoyl-CoA -> 1-isotetradecanoyl-sn-glycerol 3-phosphate (12-methyl-tridecanoyl, iso-C14) + CoA  (cytosol)
   Genes: UMA_RS05205 and unknown gene
   MetaNetX MNXR28664

81. isotetradecanoyl-1-acylglycerol-3-phosphate O-acyltransferase, EC 2.3.1.51
   1-isotetradecanoyl-sn-glycerol 3-phosphate (12-methyl-tridecanoyl, iso-C14) + fa1coa,Iso-C14:0 CoA Isotetradecanoyl-CoA -> CoA + H+ + 1,2-diisotetradecanoyl-sn-glycerol 3-phosphate (12-methyl-tridecanoyl, iso-C14)  (cytosol)
   Genes: UMA_RS18845
   MetaNetX MNXR28673

82. isotetradecanoyl-phosphatidate cytidylyltransferase, EC 2.7.7.41
   CTP + H+ + 1,2-diisotetradecanoyl-sn-glycerol 3-phosphate (12-methyl-tridecanoyl, iso-C14) -> CDP-1,2-diisotetradecanoylglycerol (12-methyl-tridecanoyl, iso-C14) + Diphosphate  (cytosol)
   Genes: UMA_RS17795
   MetaNetX MNXR80503

83. isotetradecanoyl-CDPdiacylglycerolsn-glycerol-3-phosphate 3-phosphatidyltransferase, EC 2.7.8.5
   CDP-1,2-diisotetradecanoylglycerol (12-methyl-tridecanoyl, iso-C14) + Glycerol 3-phosphate -> CMP + H+ + Phosphatidylglycerophosphate (12-methyltridecanoyl, iso-C14)  (cytosol)
   Genes: UMA_RS05410
   MetaNetX MNXR28718

84. isopentadecanoyl-glycerol-3-phosphate O-acyltransferase, EC 2.3.1.15
   Glycerol 3-phosphate + H+ + fa3coa,Iso-C15:0 CoA Isopentadecanoyl-CoA -> 1-isopentadecanoyl-sn-glycerol 3-phosphate (13-methyl-tetradecanoyl, iso-C15) + CoA  (cytosol)
   Genes: unknown gene and UMA_RS05205
   MetaNetX MNXR28665

85. isopentadecanoyl-1-acylglycerol-3-phosphate O-acyltransferase, EC 2.3.1.51
   1-isopentadecanoyl-sn-glycerol 3-phosphate (13-methyl-tetradecanoyl, iso-C15) + fa3coa,Iso-C15:0 CoA Isopentadecanoyl-CoA -> CoA + H+ + 1,2-diisopentadecanoyl-sn-glycerol 3-phosphate (13-methyl-tetradecanoyl, iso-C15)  (cytosol)
   Genes: UMA_RS18845
   MetaNetX MNXR28674

86. isopentadecanoyl-phosphatidate cytidylyltransferase, EC 2.7.7.41
   CTP + H+ + 1,2-diisopentadecanoyl-sn-glycerol 3-phosphate (13-methyl-tetradecanoyl, iso-C15) -> CDP-1,2-diisopentadecanoylglycerol (13-methyl-tetradecanoyl, iso-C15) + Diphosphate  (cytosol)
   Genes: UMA_RS17795
   MetaNetX MNXR80504

87. isopentadecanoyl-CDPdiacylglycerolsn-glycerol-3-phosphate 3-phosphatidyltransferase, EC 2.7.8.5
   CDP-1,2-diisopentadecanoylglycerol (13-methyl-tetradecanoyl, iso-C15) + Glycerol 3-phosphate -> CMP + H+ + Phosphatidylglycerophosphate (13-methyltetradecanoyl, iso-C15)  (cytosol)
   Genes: UMA_RS05410
   MetaNetX MNXR28719

88. isohexadecanoyl-glycerol-3-phosphate O-acyltransferase, EC 2.3.1.15
   Glycerol 3-phosphate + H+ + fa6coa,Iso-C16:0 CoA Isohexadecanoyl-CoA -> 1-isohexadecanoyl-sn-glycerol 3-phosphate (14-methyl-pentadecanoyl, iso-C16) + CoA  (cytosol)
   Genes: unknown gene and UMA_RS05205
   MetaNetX MNXR28667

89. isohexadecanoyl-1-acylglycerol-3-phosphate O-acyltransferase, EC 2.3.1.51
   1-isohexadecanoyl-sn-glycerol 3-phosphate (14-methyl-pentadecanoyl, iso-C16) + fa6coa,Iso-C16:0 CoA Isohexadecanoyl-CoA -> CoA + H+ + 1,2-diisohexadecanoyl-sn-glycerol 3-phosphate (14-methyl-pentadecanoyl, iso-C16)  (cytosol)
   Genes: UMA_RS18845
   MetaNetX MNXR28676

90. isohexadecanoyl-phosphatidate cytidylyltransferase, EC 2.7.7.41
   CTP + H+ + 1,2-diisohexadecanoyl-sn-glycerol 3-phosphate (14-methyl-pentadecanoyl, iso-C16) -> CDP-1,2-diisohexadecanoylglycerol (14-methyl-pentadecanoyl, iso-C16) + Diphosphate  (cytosol)
   Genes: UMA_RS17795
   MetaNetX MNXR80506

91. isohexadecanoyl-CDPdiacylglycerolsn-glycerol-3-phosphate 3-phosphatidyltransferase, EC 2.7.8.5
   CDP-1,2-diisohexadecanoylglycerol (14-methyl-pentadecanoyl, iso-C16) + Glycerol 3-phosphate -> CMP + H+ + Phosphatidylglycerophosphate (14-methylpentadecanoyl, iso-C16)  (cytosol)
   Genes: UMA_RS05410
   MetaNetX MNXR28721

92. isoheptadecanoyl-glycerol-3-phosphate O-acyltransferase, EC 2.3.1.15
   Glycerol 3-phosphate + fa11coa, Iso-C17:0 CoA Isoheptadecanoyl-CoA -> 1-isoheptadecanoyl-sn-glycerol 3-phosphate (15-methyl-hexadecanoyl, iso-C17) + CoA  (cytosol)
   Genes: UMA_RS05205 and unknown gene
   MetaNetX MNXR28662

93. isoheptadecanoyl-1-acylglycerol-3-phosphate O-acyltransferase, EC 2.3.1.51
   1-isoheptadecanoyl-sn-glycerol 3-phosphate (15-methyl-hexadecanoyl, iso-C17) + fa11coa, Iso-C17:0 CoA Isoheptadecanoyl-CoA -> CoA + 1,2-diisoheptadecanoyl-sn-glycerol 3-phosphate (15-methyl-hexadecanoyl, iso-C17)  (cytosol)
   Genes: UMA_RS18845
   MetaNetX MNXR28672

94. isoheptadecanoyl-phosphatidate cytidylyltransferase, EC 2.7.7.41
   CTP + H+ + 1,2-diisoheptadecanoyl-sn-glycerol 3-phosphate (15-methyl-hexadecanoyl, iso-C17) -> CDP-1,2-diisoheptadecanoylglycerol (15-methyl-hexadecanoyl, iso-C17) + Diphosphate  (cytosol)
   Genes: UMA_RS17795
   MetaNetX MNXR80501

95. isoheptadecanoyl-CDPdiacylglycerolsn-glycerol-3-phosphate 3-phosphatidyltransferase, EC 2.7.8.5
   CDP-1,2-diisoheptadecanoylglycerol (15-methyl-hexadecanoyl, iso-C17) + Glycerol 3-phosphate -> CMP + H+ + Phosphatidylglycerophosphate (15-methyl-hexadecanoyl, iso-C17)  (cytosol)
   Genes: UMA_RS05410
   MetaNetX MNXR28716

96. isoheptadecanoyl-Phosphatidylglycerophosphate phosphohydrolase, EC 3.1.3.27
   H2O + Phosphatidylglycerophosphate (15-methyl-hexadecanoyl, iso-C17) -> Phosphatidylglycerol (15-methyl-hexadecanoyl, iso-C17) + phosphate  (cytosol)
   MetaNetX MNXR28722

97. isoheptadecanoyl-CDPdiacylglycerol-serine O-phosphatidyltransferase, EC 2.7.8.8
   CDP-1,2-diisoheptadecanoylglycerol (15-methyl-hexadecanoyl, iso-C17) + L-serine -> CMP + H+ + Phosphatidylserine (15-methyl-hexadecanoyl, iso-C17)  (cytosol)
   MetaNetX MNXR28683

98. isoheptadecanoyl-phosphatidylserine decarboxylase, EC 4.1.1.65
   H+ + Phosphatidylserine (15-methyl-hexadecanoyl, iso-C17) -> CO2 + Phosphatidylethanolamine (15-methyl-hexadecanoyl, iso-C17)  (cytosol)
   MetaNetX MNXR28689

99. isoheptadecanoyl-phosphatidic acid phosphatase, EC 3.1.3.4
   H2O + 1,2-diisoheptadecanoyl-sn-glycerol 3-phosphate (15-methyl-hexadecanoyl, iso-C17) -> 1,2-Diisoheptadecanoyl-sn-glycerol + phosphate  (cytosol)
   MetaNetX MNXR28695

100. isoheptadecanoyl-Diacylglycerol kinase, EC 2.7.1.107
   1,2-Diisoheptadecanoyl-sn-glycerol + ATP -> ADP + H+ + 1,2-diisoheptadecanoyl-sn-glycerol 3-phosphate (15-methyl-hexadecanoyl, iso-C17)  (cytosol)
   Genes: UMA_RS17395
   MetaNetX MNXR28710

101. glycerol-3-phosphate cytidylyltransferase, EC 2.7.7.39
   CTP + Glycerol 3-phosphate + H+ -> CDPglycerol + Diphosphate  (cytosol)
   Genes: UMA_RS12185
   MetaNetX MNXR99874

102. Glycerol-3-Phosphate Dehydrogenase (NAD), EC 1.1.1.94
   Glycerol 3-phosphate + NAD+ <-> Dihydroxyacetone phosphate + H+ + NADH  (cytosol)
   Genes: UMA_RS15005
   MetaNetX MNXR2438

103. Alkaline Phosphatase, EC 3.1.3.1
   Dihydroxyacetone phosphate + H2O -> glycerone + phosphate  (cytosol)
   Genes: UMA_RS04585
   MetaNetX MNXR662

104. glycerol-3-phosphate dehydrogenase (NADP), EC 1.1.1.94
   Glycerol 3-phosphate + NADP+ -> Dihydroxyacetone phosphate + H+ + NADPH  (cytosol)
   Genes: UMA_RS15005
   Rhea 11099; KEGG R00844; MetaNetX MNXR99877

105. glycerol 3 phosphate oxidase, EC 1.1.3.21
   Glycerol 3-phosphate + O2 -> Dihydroxyacetone phosphate + Hydrogen peroxide  (cytosol)
   Genes: UMA_RS15760
   MetaNetX MNXR14674

106. Phosphatidylserine syntase (n-C18:0), EC 2.7.8.8
   CDP-1,2-dioctadecanoylglycerol + L-serine -> CMP + H+ + phosphatidylserine (dioctadecanoyl, n-C18:0)  (cytosol)
   MetaNetX MNXR69817

107. Phosphatidylserine decarboxylase (n-C18:0), EC 4.1.1.65
   H+ + phosphatidylserine (dioctadecanoyl, n-C18:0) -> CO2 + phosphatidylethanolamine (dioctadecanoyl, n-C18:0)  (cytosol)
   MetaNetX MNXR69806

108. 6-carboxyhexanoate-CoA ligase, EC 6.2.1.14
   ATP + CoA + Pimelate -> AMP + Pimeloyl-CoA + Diphosphate  (cytosol)
   MetaNetX MNXR1141

109. diacylglycerol kinase (n-C12:0), EC 2.7.1.107
   1,2-Diacyl-sn-glycerol (didodecanoyl, n-C12:0) + ATP -> ADP + H+ + 1,2-didodecanoyl-sn-glycerol 3-phosphate  (cytosol)
   Genes: UMA_RS17395
   MetaNetX MNXR94179

110. diacylglycerol kinase (n-C14:0), EC 2.7.1.107
   1,2-Diacyl-sn-glycerol (ditetradecanoyl, n-C14:0) + ATP -> ADP + H+ + 1,2-ditetradecanoyl-sn-glycerol 3-phosphate  (cytosol)
   Genes: UMA_RS17395
   MetaNetX MNXR94180

111. diacylglycerol kinase (n-C14:1), EC 2.7.1.107
   1,2-Diacyl-sn-glycerol (ditetradec-7-enoyl, n-C14:1) + ATP -> ADP + H+ + 1,2-ditetradec-7-enoyl-sn-glycerol 3-phosphate  (cytosol)
   Genes: UMA_RS17395
   MetaNetX MNXR94181

112. diacylglycerol kinase (n-C16:0), EC 2.7.1.107
   1,2-Diacyl-sn-glycerol (dihexadecanoyl, n-C16:0) + ATP -> ADP + H+ + 1,2-dihexadecanoyl-sn-glycerol 3-phosphate  (cytosol)
   Genes: UMA_RS17395
   MetaNetX MNXR82117

113. diacylglycerol kinase (n-C16:1), EC 2.7.1.107
   1,2-Diacyl-sn-glycerol (dihexadec-9-enoyl, n-C16:1) + ATP -> ADP + H+ + 1,2-dihexadec-9-enoyl-sn-glycerol 3-phosphate  (cytosol)
   Genes: UMA_RS17395
   MetaNetX MNXR94182

114. diacylglycerol kinase (n-C18:1), EC 2.7.1.107
   1,2-Diacyl-sn-glycerol (dioctadec-11-enoyl, n-C18:1) + ATP -> ADP + H+ + 1,2-dioctadec-11-enoyl-sn-glycerol 3-phosphate  (cytosol)
   Genes: UMA_RS17395
   MetaNetX MNXR94184

115. Glycerophosphodiester Phosphodiesterase (Glycerophosphocholine), EC 3.1.4.2, 3.1.4.46
   sn-Glycero-3-phosphocholine + H2O -> Choline + Glycerol 3-phosphate + H+  (cytosol)
   Genes: UMA_RS10060 or UMA_RS16615 or UMA_RS15655
   Rhea 16064; KEGG R01030; MetaNetX MNXR100410

116. anteisopentadecanoyl-Diacylglycerol kinase, EC 2.7.1.107
   1,2-Dianteisopentadecanoyl-sn-glycerol + ATP -> ADP + H+ + 1,2-dianteisopentadecanoyl-sn-glycerol 3-phosphate (12-methyl-tetradecanoyl, anteiso-C15)  (cytosol)
   Genes: UMA_RS17395
   MetaNetX MNXR28714

117. isohexadecanoyl-Diacylglycerol kinase, EC 2.7.1.107
   1,2-Diisohexadecanoyl-sn-glycerol + ATP -> ADP + H+ + 1,2-diisohexadecanoyl-sn-glycerol 3-phosphate (14-methyl-pentadecanoyl, iso-C16)  (cytosol)
   Genes: UMA_RS17395
   MetaNetX MNXR28715

118. isopentadecanoyl-Diacylglycerol kinase, EC 2.7.1.107
   1,2-Diisopentadecanoyl-sn-glycerol + ATP -> ADP + H+ + 1,2-diisopentadecanoyl-sn-glycerol 3-phosphate (13-methyl-tetradecanoyl, iso-C15)  (cytosol)
   Genes: UMA_RS17395
   MetaNetX MNXR28713

119. isotetradecanoyl-Diacylglycerol kinase, EC 2.7.1.107
   1,2-Diisotetradecanoyl-sn-glycerol + ATP -> ADP + H+ + 1,2-diisotetradecanoyl-sn-glycerol 3-phosphate (12-methyl-tridecanoyl, iso-C14)  (cytosol)
   Genes: UMA_RS17395
   MetaNetX MNXR28712

120. Lysophospholipase L1 (2-acylglycerophosphoethanolamine, n-C12:0), EC 3.1.1.5
   1-Acyl-sn-glycero-3-phosphoethanolamine (n-C12:0) + H2O -> laurate + sn-Glycero-3-phosphoethanolamine + H+  (cytosol)
   Genes: UMA_RS07015
   MetaNetX MNXR94194

121. Glycerophosphodiester phosphodiesterase (Glycerophosphoethanolamine), EC 3.1.4.46
   sn-Glycero-3-phosphoethanolamine + H2O -> Ethanolamine + Glycerol 3-phosphate + H+  (cytosol)
   Genes: UMA_RS15655 or UMA_RS16615 or UMA_RS10060
   MetaNetX MNXR2803

122. Lysophospholipase L1 (2-acylglycerophosphoethanolamine, n-C14:0), EC 3.1.1.5
   1-Acyl-sn-glycero-3-phosphoethanolamine (n-C14:0) + H2O -> sn-Glycero-3-phosphoethanolamine + H+ + tetradecanoate (n-C14:0)  (cytosol)
   Genes: UMA_RS07015
   MetaNetX MNXR3277

123. Lysophospholipase L1 (2-acylglycerophosphoethanolamine, n-C14:1), EC 3.1.1.5
   1-Acyl-sn-glycero-3-phosphoethanolamine (n-C14:1) + H2O -> sn-Glycero-3-phosphoethanolamine + H+ + tetradecenoate (n-C14:1)  (cytosol)
   Genes: UMA_RS07015
   MetaNetX MNXR94195

124. Lysophospholipase L1 (2-acylglycerophosphoethanolamine, n-C16:0), EC 3.1.1.5
   1-Acyl-sn-glycero-3-phosphoethanolamine (n-C16:0) + H2O -> sn-Glycero-3-phosphoethanolamine + H+ + Hexadecanoate (n-C16:0)  (cytosol)
   Genes: UMA_RS07015
   MetaNetX MNXR3279

125. Lysophospholipase L1 (2-acylglycerophosphoethanolamine, n-C16:1), EC 3.1.1.5
   1-Acyl-sn-glycero-3-phosphoethanolamine (n-C16:1) + H2O -> sn-Glycero-3-phosphoethanolamine + H+ + Hexadecenoate (n-C16:1)  (cytosol)
   Genes: UMA_RS07015
   MetaNetX MNXR94196

126. Lysophospholipase L1 (2-acylglycerophosphoethanolamine, n-C18:0), EC 3.1.1.5
   1-Acyl-sn-glycero-3-phosphoethanolamine (n-C18:0) + H2O -> sn-Glycero-3-phosphoethanolamine + H+ + octadecanoate (n-C18:0)  (cytosol)
   Genes: UMA_RS07015
   MetaNetX MNXR80382

127. Lysophospholipase L1 (2-acylglycerophosphoethanolamine, n-C18:1), EC 3.1.1.5
   1-Acyl-sn-glycero-3-phosphoethanolamine (n-C18:1) + H2O -> sn-Glycero-3-phosphoethanolamine + H+ + octadecenoate (n-C18:1)  (cytosol)
   Genes: UMA_RS07015
   MetaNetX MNXR80383

128. Lysophospholipase L1 (2-acylglycerophosphoglycerol, n-C12:0), EC 3.1.1.5
   1-Acyl-sn-glycero-3-phosphoglycerol (n-C12:0) + H2O -> laurate + Glycerophosphoglycerol + H+  (cytosol)
   Genes: UMA_RS07015
   MetaNetX MNXR94197

129. Glycerophosphodiester phosphodiesterase (Glycerophosphoglycerol), EC 3.1.4.46
   Glycerophosphoglycerol + H2O -> Glycerol 3-phosphate + Glycerol + H+  (cytosol)
   Genes: UMA_RS15655 or UMA_RS16615 or UMA_RS10060
   MetaNetX MNXR69183

130. Lysophospholipase L1 (2-acylglycerophosphoglycerol, n-C14:0), EC 3.1.1.5
   1-Acyl-sn-glycero-3-phosphoglycerol (n-C14:0) + H2O -> Glycerophosphoglycerol + H+ + tetradecanoate (n-C14:0)  (cytosol)
   Genes: UMA_RS07015
   MetaNetX MNXR94198

131. Lysophospholipase L1 (2-acylglycerophosphoglycerol, n-C14:1), EC 3.1.1.5
   1-Acyl-sn-glycero-3-phosphoglycerol (n-C14:1) + H2O -> Glycerophosphoglycerol + H+ + tetradecenoate (n-C14:1)  (cytosol)
   Genes: UMA_RS07015
   MetaNetX MNXR94199

132. Lysophospholipase L1 (2-acylglycerophosphoglycerol, n-C16:0), EC 3.1.1.5
   1-Acyl-sn-glycero-3-phosphoglycerol (n-C16:0) + H2O -> Glycerophosphoglycerol + H+ + Hexadecanoate (n-C16:0)  (cytosol)
   Genes: UMA_RS07015
   MetaNetX MNXR94200

133. Lysophospholipase L1 (2-acylglycerophosphoglycerol, n-C16:1), EC 3.1.1.5
   1-Acyl-sn-glycero-3-phosphoglycerol (n-C16:1) + H2O -> Glycerophosphoglycerol + H+ + Hexadecenoate (n-C16:1)  (cytosol)
   Genes: UMA_RS07015
   MetaNetX MNXR94201

134. Lysophospholipase L1 (2-acylglycerophosphoglycerol, n-C18:0), EC 3.1.1.5
   1-Acyl-sn-glycero-3-phosphoglycerol (n-C18:0) + H2O -> Glycerophosphoglycerol + H+ + octadecanoate (n-C18:0)  (cytosol)
   Genes: UMA_RS07015
   MetaNetX MNXR94202

135. Lysophospholipase L1 (2-acylglycerophosphoglycerol, n-C18:1), EC 3.1.1.5
   1-Acyl-sn-glycero-3-phosphoglycerol (n-C18:1) + H2O -> Glycerophosphoglycerol + H+ + octadecenoate (n-C18:1)  (cytosol)
   Genes: UMA_RS07015
   MetaNetX MNXR69346

136. Lysophospholipase L2 (2-acylglycerophosphotidate, n-C12:0), EC 3.1.1.5
   2-dodecanoyl-sn-glycerol 3-phosphate + H2O -> laurate + Glycerol 3-phosphate + 2 H+  (cytosol)
   Genes: UMA_RS07015
   MetaNetX MNXR69347

137. Lysophospholipase L2 (2-acylglycerophosphotidate, n-C14:0), EC 3.1.1.5
   2-tetradecanoyl-sn-glycerol 3-phosphate + H2O -> Glycerol 3-phosphate + 2 H+ + tetradecanoate (n-C14:0)  (cytosol)
   Genes: UMA_RS07015
   MetaNetX MNXR69348

138. Lysophospholipase L2 (2-acylglycerophosphotidate, n-C14:1), EC 3.1.1.5
   2-tetradec-7-enoyl-sn-glycerol 3-phosphate + H2O -> Glycerol 3-phosphate + 2 H+ + tetradecenoate (n-C14:1)  (cytosol)
   Genes: UMA_RS07015
   MetaNetX MNXR69349

139. Lysophospholipase L2 (2-acylglycerophosphotidate, n-C16:0), EC 3.1.1.5
   2-hexadecanoyl-sn-glycerol 3-phosphate + H2O -> Glycerol 3-phosphate + 2 H+ + Hexadecanoate (n-C16:0)  (cytosol)
   Genes: UMA_RS07015
   MetaNetX MNXR83224

140. Lysophospholipase L2 (2-acylglycerophosphotidate, n-C16:1), EC 3.1.1.5
   2-hexadec-9-enoyl-sn-glycerol 3-phosphate + H2O -> Glycerol 3-phosphate + 2 H+ + Hexadecenoate (n-C16:1)  (cytosol)
   Genes: UMA_RS07015
   MetaNetX MNXR80385

141. Lysophospholipase L2 (2-acylglycerophosphotidate, n-C18:0), EC 3.1.1.5
   2-octadecanoyl-sn-glycerol 3-phosphate + H2O -> Glycerol 3-phosphate + 2 H+ + octadecanoate (n-C18:0)  (cytosol)
   Genes: UMA_RS07015
   MetaNetX MNXR83225

142. Lysophospholipase L2 (2-acylglycerophosphotidate, n-C18:1), EC 3.1.1.5
   2-octadec-11-enoyl-sn-glycerol 3-phosphate + H2O -> Glycerol 3-phosphate + 2 H+ + octadecenoate (n-C18:1)  (cytosol)
   Genes: UMA_RS07015
   MetaNetX MNXR69352

143. Lysophospholipase L2 (2-acylglycerophosphoethanolamine, n-C12:0), EC 3.1.1.5
   2-Acyl-sn-glycero-3-phosphoethanolamine (n-C12:0) + H2O -> laurate + sn-Glycero-3-phosphoethanolamine + H+  (cytosol)
   Genes: UMA_RS07015
   MetaNetX MNXR94217

144. Lysophospholipase L2 (2-acylglycerophosphoethanolamine, n-C14:0), EC 3.1.1.5
   2-Acyl-sn-glycero-3-phosphoethanolamine (n-C14:0) + H2O -> sn-Glycero-3-phosphoethanolamine + H+ + tetradecanoate (n-C14:0)  (cytosol)
   Genes: UMA_RS07015
   MetaNetX MNXR3312

145. Lysophospholipase L2 (2-acylglycerophosphoethanolamine, n-C14:1), EC 3.1.1.5
   2-Acyl-sn-glycero-3-phosphoethanolamine (n-C14:1) + H2O -> sn-Glycero-3-phosphoethanolamine + H+ + tetradecenoate (n-C14:1)  (cytosol)
   Genes: UMA_RS07015
   MetaNetX MNXR94218

146. Lysophospholipase L2 (2-acylglycerophosphoethanolamine, n-C16:0), EC 3.1.1.5
   2-Acyl-sn-glycero-3-phosphoethanolamine (n-C16:0) + H2O -> sn-Glycero-3-phosphoethanolamine + H+ + Hexadecanoate (n-C16:0)  (cytosol)
   Genes: UMA_RS07015
   MetaNetX MNXR69370

147. Lysophospholipase L2 (2-acylglycerophosphoethanolamine, n-C16:1), EC 3.1.1.5
   2-Acyl-sn-glycero-3-phosphoethanolamine (n-C16:1) + H2O -> sn-Glycero-3-phosphoethanolamine + H+ + Hexadecenoate (n-C16:1)  (cytosol)
   Genes: UMA_RS07015
   MetaNetX MNXR94219

148. Lysophospholipase L2 (2-acylglycerophosphoethanolamine, n-C18:0), EC 3.1.1.5
   2-Acyl-sn-glycero-3-phosphoethanolamine (n-C18:0) + H2O -> sn-Glycero-3-phosphoethanolamine + H+ + octadecanoate (n-C18:0)  (cytosol)
   Genes: UMA_RS07015
   MetaNetX MNXR69371

149. Lysophospholipase L2 (2-acylglycerophosphoethanolamine, n-C18:1), EC 3.1.1.5
   2-Acyl-sn-glycero-3-phosphoethanolamine (n-C18:1) + H2O -> sn-Glycero-3-phosphoethanolamine + H+ + octadecenoate (n-C18:1)  (cytosol)
   Genes: UMA_RS07015
   MetaNetX MNXR94220

150. Lysophospholipase L2 (2-acylglycerophosphoglycerol, n-C12:0), EC 3.1.1.5
   2-Acyl-sn-glycero-3-phosphoglycerol (n-C12:0) + H2O -> laurate + Glycerophosphoglycerol + H+  (cytosol)
   Genes: UMA_RS07015
   MetaNetX MNXR94221

151. Lysophospholipase L2 (2-acylglycerophosphoglycerol, n-C14:0), EC 3.1.1.5
   2-Acyl-sn-glycero-3-phosphoglycerol (n-C14:0) + H2O -> Glycerophosphoglycerol + H+ + tetradecanoate (n-C14:0)  (cytosol)
   Genes: UMA_RS07015
   MetaNetX MNXR94222

152. Lysophospholipase L2 (2-acylglycerophosphoglycerol, n-C14:1), EC 3.1.1.5
   2-Acyl-sn-glycero-3-phosphoglycerol (n-C14:1) + H2O -> Glycerophosphoglycerol + H+ + tetradecenoate (n-C14:1)  (cytosol)
   Genes: UMA_RS07015
   MetaNetX MNXR94223

153. Lysophospholipase L2 (2-acylglycerophosphoglycerol, n-C16:0), EC 3.1.1.5
   2-Acyl-sn-glycero-3-phosphoglycerol (n-C16:0) + H2O -> Glycerophosphoglycerol + H+ + Hexadecanoate (n-C16:0)  (cytosol)
   Genes: UMA_RS07015
   MetaNetX MNXR94224

154. Lysophospholipase L2 (2-acylglycerophosphoglycerol, n-C16:1), EC 3.1.1.5
   2-Acyl-sn-glycero-3-phosphoglycerol (n-C16:1) + H2O -> Glycerophosphoglycerol + H+ + Hexadecenoate (n-C16:1)  (cytosol)
   Genes: UMA_RS07015
   MetaNetX MNXR94225

155. Lysophospholipase L2 (2-acylglycerophosphoglycerol, n-C18:0), EC 3.1.1.5
   2-Acyl-sn-glycero-3-phosphoglycerol (n-C18:0) + H2O -> Glycerophosphoglycerol + H+ + octadecanoate (n-C18:0)  (cytosol)
   Genes: UMA_RS07015
   MetaNetX MNXR94226

156. Lysophospholipase L2 (2-acylglycerophosphoglycerol, n-C18:1), EC 3.1.1.5
   2-Acyl-sn-glycero-3-phosphoglycerol (n-C18:1) + H2O -> Glycerophosphoglycerol + H+ + octadecenoate (n-C18:1)  (cytosol)
   Genes: UMA_RS07015
   MetaNetX MNXR94227